Cyanoamino acid metabolism - Xanthomonas campestris pv. raphani
KEGG pathway xcp00460
Organism: Xanthomonas campestris pv. raphani (Prokaryotes > Bacteria > other Gammaproteobacteria > Xanthomonas)
Projected from a reference pathway through KEGG orthologs, so not all of it need apply to this organism.
Class: Metabolism > Metabolism of other amino acids

Reactions:
- L-Asparagine => L-Aspartate. L-Asparagine + H2O <=> L-Aspartate + Ammonia (R00485, EC 3.5.1.1). Catalysed by L-asparaginase: XCR_1045; L-asparaginase / beta-aspartyl-peptidase: XCR_4294.
- 3-Cyano-L-alanine => gamma-Glutamyl-beta-cyanoalanine. 3-Cyano-L-alanine + L-Glutamate <=> gamma-Glutamyl-beta-cyanoalanine + H2O (R03970, EC 2.3.2.2). Catalysed by gamma-glutamyltranspeptidase / glutathione hydrolase: ggt (XCR_3653), ggt (XCR_2678).
- 3-Aminopropiononitrile => gamma-Glutamyl-beta-aminopropiononitrile. 3-Aminopropiononitrile + L-Glutamate <=> gamma-Glutamyl-beta-aminopropiononitrile + H2O (R03971, EC 2.3.2.2). Catalysed by gamma-glutamyltranspeptidase / glutathione hydrolase: ggt.
- Dhurrin => (S)-4-Hydroxymandelonitrile. Dhurrin + H2O <=> (S)-4-Hydroxymandelonitrile + beta-D-Glucose (R10035, EC 3.2.1.21). Catalysed by beta-glucosidase: XCR_3274, XCR_0480, XCR_1298, XCR_4427, XCR_1675, XCR_2017.
- Glycine <=> L-Serine. 5,10-Methylenetetrahydrofolate + Glycine + H2O <=> Tetrahydrofolate + L-Serine (R00945, EC 2.1.2.1). Catalysed by glycine hydroxymethyltransferase: glyA (XCR_0854).
- Prunasin => Mandelonitrile. Prunasin + H2O <=> Mandelonitrile + D-Glucose (R02558, EC 3.2.1.21). Catalysed by beta-glucosidase: XCR_3274, XCR_0480, XCR_1298, XCR_4427, XCR_1675, XCR_2017.
- Amygdalin => Prunasin. Prunasin + D-Glucose <=> Amygdalin + H2O (R02985, EC 3.2.1.21). Catalysed by beta-glucosidase: XCR_3274, XCR_0480, XCR_1298, XCR_4427, XCR_1675, XCR_2017.
- Lotaustralin => (2R)-2-Hydroxy-2-methylbutanenitrile. Lotaustralin + H2O <=> (2R)-2-Hydroxy-2-methylbutanenitrile + beta-D-Glucose (R10039, EC 3.2.1.21). Catalysed by beta-glucosidase: XCR_3274, XCR_0480, XCR_1298, XCR_4427, XCR_1675, XCR_2017.
- Linamarin => Acetone cyanohydrin. Linamarin + H2O <=> Acetone cyanohydrin + beta-D-Glucose (R10040, EC 3.2.1.21). Catalysed by beta-glucosidase: XCR_3274, XCR_0480, XCR_1298, XCR_4427, XCR_1675, XCR_2017.
